One subsystem of iCZ946 (ecunha1996/model_analysis), a genome-scale metabolic model of an organism or community that the file does not name: 10 reactions and 9 genes.

1. serine C-palmitoyltransferase, EC 2.3.1.50
   H+ + Palmitoyl-CoA (n-C16:0CoA) + L-Serine => 3-Dehydrosphinganine + CO2 + CoA  (cytoplasm)
   Genes: maker_Scaffold_649-snap-gene-0.62

2. 3-dehydrosphinganine reductase, EC 1.1.1.102
   3-Dehydrosphinganine + H+ + NADPH => NADP+ + Sphinganine  (cytoplasm)
   Genes: genemark_Scaffold_100-abinit-gene-0.8

3. sphinganine oxygen oxidoreductase (NADPH, 4-hydroxylating), EC 1.14.-.-
   H+ + NADPH + O2 + Sphinganine => H2O + NADP+ + Phytosphingosine  (cytoplasm)
   Genes: maker_Scaffold_76-augustus-gene-0.253

4. sphinganine oxidoreductase, EC 1.3.99.-
   FAD + Sphinganine <=> FADH2 + Sphingosine  (cytoplasm)
   Genes: augustus_masked_Scaffold_255-abinit-gene-0.9

5. sphingosine kinase, EC 2.7.1.91
   ATP + Sphingosine => ADP + H+ + Sphingosine 1-phosphate  (cytoplasm)
   Genes: (snap_masked_Scaffold_394-abinit-gene-0.35) or (snap_masked_Scaffold_394-abinit-gene-0.18)

6. sphingosine 1-phosphate phosphatase, EC 3.1.3.4, 3.1.3.-
   H2O + Sphingosine 1-phosphate => Phosphate + Sphingosine  (cytoplasm)
   Genes: (maker_Scaffold_1521-augustus-gene-0.24) or (maker_Scaffold_1571-augustus-gene-0.57)

7. sphingosine 1-phosphate aldolase, EC 4.1.2.27
   Sphingosine 1-phosphate => Ethanolamine phosphate + Hexadecenal  (cytoplasm)
   Genes: genemark_Scaffold_846-abinit-gene-0.38

8. sphinganine kinase, EC 2.7.1.91
   ATP + Sphinganine => ADP + H+ + Sphinganine 1-phosphate  (cytoplasm)
   Genes: (snap_masked_Scaffold_394-abinit-gene-0.35) or (snap_masked_Scaffold_394-abinit-gene-0.18)

9. sphinganine 1-phosphate phosphatase, EC 3.1.3.4, 3.1.3.-
   H2O + Sphinganine 1-phosphate => Phosphate + Sphinganine  (cytoplasm)
   Genes: (maker_Scaffold_1521-augustus-gene-0.24) or (maker_Scaffold_1571-augustus-gene-0.57)

10. sphinganine 1-phosphate aldolase, EC 4.1.2.27
   Sphinganine 1-phosphate => Ethanolamine phosphate + Hexadecanal  (cytoplasm)
   Genes: genemark_Scaffold_846-abinit-gene-0.38

Subsystem: Sphingolipid metabolism